A KEGG organism pathway
Organism: Streptococcus pyogenes MGAS1882 (serotype M59) (Prokaryotes > Bacteria > Bacilli > Streptococcus)
Projected from a reference pathway through KEGG orthologs, so not all of it need apply to this organism.
Only part of this genome's gene assignments is listed here.

Reaction sequence 1
1) Tetrahydrofolate <=> 5,10-Methylenetetrahydrofolate. 5,10-Methylenetetrahydrofolate + Glycine + H2O <=> Tetrahydrofolate + L-Serine (R00945, EC 2.1.2.1). Catalysed by glycine hydroxymethyltransferase: glyA (MGAS1882_0862).
2) 5,10-Methylenetetrahydrofolate <=> 5,10-Methenyltetrahydrofolate. 5,10-Methylenetetrahydrofolate + NADP+ <=> 5,10-Methenyltetrahydrofolate + NADPH (R01220, EC 1.5.1.5). Catalysed by methylenetetrahydrofolate dehydrogenase (NADP+) / methenyltetrahydrofolate cyclohydrolase: folD (MGAS1882_1179).
3) 5,10-Methenyltetrahydrofolate <=> 10-Formyltetrahydrofolate. 5,10-Methenyltetrahydrofolate + H2O <=> 10-Formyltetrahydrofolate + H+ (R01655, EC 3.5.4.9). Catalysed by methylenetetrahydrofolate dehydrogenase (NADP+) / methenyltetrahydrofolate cyclohydrolase: folD.
4) 10-Formyltetrahydrofolate <=> Tetrahydrofolate. Tetrahydrofolate + Formate + ATP <=> ADP + Orthophosphate + 10-Formyltetrahydrofolate (R00943, EC 6.3.4.3). Catalysed by formate--tetrahydrofolate ligase: fhs (MGAS1882_0919), fhs2 (MGAS1882_1679).

Further reactions
  5,10-Methylenetetrahydrofolate <=> Dihydrofolate. dUMP + 5,10-Methylenetetrahydrofolate <=> Dihydrofolate + dTMP (R02101, EC 2.1.1.45). Catalysed by thymidylate synthase: thyA (MGAS1882_0709).
  Dihydrofolate <=> Tetrahydrofolate. Tetrahydrofolate + NAD+ <=> Dihydrofolate + NADH + H+ (R00936, EC 1.5.1.3). Catalysed by dihydrofolate reductase: folA (MGAS1882_0710).
  Dihydrofolate <=> Tetrahydrofolate. Tetrahydrofolate + NADP+ <=> Dihydrofolate + NADPH + H+ (R00939, EC 1.5.1.3). Catalysed by dihydrofolate reductase: folA.
  Folinic acid => 5,10-Methenyltetrahydrofolate. ATP + Folinic acid + H+ <=> ADP + Orthophosphate + 5,10-Methenyltetrahydrofolate (R02301, EC 6.3.3.2). Catalysed by glutamate formiminotransferase / 5-formyltetrahydrofolate cyclo-ligase: fctD (MGAS1882_1677).
  5-Formiminotetrahydrofolate <=> Tetrahydrofolate. 5-Formiminotetrahydrofolate + L-Glutamate <=> Tetrahydrofolate + N-Formimino-L-glutamate (R02287, EC 2.1.2.5). Catalysed by glutamate formiminotransferase / 5-formyltetrahydrofolate cyclo-ligase: fctD.
  5,10-Methenyltetrahydrofolate => Tetrahydrofolate. 5'-Phosphoribosylglycinamide + 5,10-Methenyltetrahydrofolate + H2O <=> 5'-Phosphoribosyl-N-formylglycinamide + Tetrahydrofolate (R04326, EC 2.1.2.2). Catalysed by phosphoribosylglycinamide formyltransferase 1: purN (MGAS1882_0047).
  Folinic acid => Tetrahydrofolate. Folinic acid + L-Glutamate <=> Tetrahydrofolate + N-Formyl-L-glutamate (R03189, EC 2.1.2.5). Catalysed by glutamate formiminotransferase / 5-formyltetrahydrofolate cyclo-ligase: fctD.
  10-Formyltetrahydrofolate <=> Tetrahydrofolate. 10-Formyltetrahydrofolate + 5'-Phosphoribosylglycinamide <=> Tetrahydrofolate + 5'-Phosphoribosyl-N-formylglycinamide (R04325, EC 2.1.2.2). Catalysed by phosphoribosylglycinamide formyltransferase 1: purN.
  10-Formyltetrahydrofolate <=> Tetrahydrofolate. 10-Formyltetrahydrofolate + 1-(5'-Phosphoribosyl)-5-amino-4-imidazolecarboxamide <=> Tetrahydrofolate + 1-(5'-Phosphoribosyl)-5-formamido-4-imidazolecarboxamide (R04560, EC 2.1.2.3). Catalysed by phosphoribosylaminoimidazolecarboxamide formyltransferase / IMP cyclohydrolase: purH (MGAS1882_0048).
  Folate => Tetrahydrofolate. Tetrahydrofolate + 2 NAD+ <=> Folate + 2 NADH + 2 H+ (R00937, EC 1.5.1.3). Catalysed by dihydrofolate reductase: folA.
  Folate => Tetrahydrofolate. Tetrahydrofolate + 2 NADP+ <=> Folate + 2 NADPH + 2 H+ (R00940, EC 1.5.1.3). Catalysed by dihydrofolate reductase: folA.
  Folate <=> Dihydrofolate. Dihydrofolate + NAD+ <=> Folate + NADH + H+ (R02235, EC 1.5.1.3). Catalysed by dihydrofolate reductase: folA.
  Folate <=> Dihydrofolate. Dihydrofolate + NADP+ <=> Folate + NADPH + H+ (R02236, EC 1.5.1.3). Catalysed by dihydrofolate reductase: folA.

Other genes on the map
  acoL (MGAS1882_0778): dihydrolipoyl dehydrogenase [K00382; EC 1.8.1.4]

Name of this pathway: One carbon pool by folate - Streptococcus pyogenes MGAS1882 (serotype M59)
KEGG pathway stx00670
Class: Metabolism > Metabolism of cofactors and vitamins

Modules complete in this genome
  C1-unit interconversion, prokaryotes (M00140)
